flavin biosynthesis I (bacteria and plants) in an organism or community that the file does not name
Subsystem of GCA_025147325.1 (dienerlab/2026_strain_course), a genome-scale metabolic model of an organism or community that the file does not name. It holds 3 reactions and 2 genes.

1. GTP 7,8-8,9-dihydrolase (diphosphate-forming) (rxn00300_c0), EC 3.5.4.25
   3 H2O + GTP → 3 H+ + PPi + Formate + 2,5-Diamino-6-(5'-phosphoribosylamino)-4-pyrimidineone  (cytosol)
   Genes: CP102262_1_1087

2. D-ribulose 5-phosphate formate-lyase (L-3,4-dihydroxybutan-2-one 4-phosphate-forming) (rxn05040_c0), EC 4.1.99.12
   D-Ribulose5-phosphate → H+ + Formate + 3-4-dihydroxy-2-butanone4-phosphate  (cytosol)
   Genes: CP102262_1_1087

3. 5-amino-6-(D-ribitylamino)uracil butanedionetransferase (rxn03080_c0), EC 2.5.1.78
   4--1-D-Ribitylamino-5-aminouracil + 3-4-dihydroxy-2-butanone4-phosphate ⇌ H+ + 2 H2O + Phosphate + 6-7-Dimethyl-8--1-D-ribityllumazine  (cytosol)
   Genes: CP102262_1_1337